cerevisiaeMod3 (notblank/Sacaromises-B-and-C): Exchange and demand reactions
Organism: Saccharomyces cerevisiae S288C
164 reactions.

Boundary reactions, extracellular space, leaves the system: 1 3 beta D Glucan; 2 Hydroxybutyrate; 2 methylbutyl acetate; 2 methylbutyraldehyde; 2 methyl 1 butanol; 2 methylpropanal; 2 phenylethanol; 3-Carboxy-3-hydroxy-4-methylpentanoate; 3 Methylbutanal; (S)-3-Methyl-2-oxopentanoate; 4-Aminobutanoate; 4-Aminobenzoate; 5-Amino-4-oxopentanoate; 8-Amino-7-oxononanoate; N N bisformyl dityrosine; L Arabinitol; Acetate; Acetaldehyde; Acetic ester; Adenine; Adenosine; 2-Oxoglutarate; L-Alanine; Allantoin; Allantoate; S-Adenosyl-L-methionine; D Arabinose; L-Arabinose; L-Arginine; L-Asparagine; L-Aspartate; R R 2 3 Butanediol; Biotin; Choline; Citrate; CO2; L-Carnitine; Cytosine; L-Cysteine; Cytidine; Deoxyadenosine; 7,8-Diaminononanoate; Decanoate (n-C10:0); Deoxycytidine; Dodecanoate (n-C12:0); Deoxyguanosine; Deoxyinosine; DTTP; Deoxyuridine; Episterol; Episterol ester yeast specific; Ergosterol; Ergosterol ester yeast specific; Ethanolamine; Ethanol; Fecosterol; Fecosterol ester yeast specific; FMN; Formate; D-Fructose; Fumarate; Sn-Glycero-3-phosphocholine; Sn-Glycero-3-phospho-1-inositol; D-Galactose; D-Galacturonate; D-Glucosamine 6-phosphate; Glycolaldehyde; L-Glutamine; L-Glutamate; Glyoxylate; Glycine; Glycerol; Guanosine; Oxidized glutathione; Reduced glutathione; Guanine; Hexadecanoate (n-C16:0); Hexadecenoate (n-C16:1); Hexacosanoate n C260; L-Histidine; Hypoxanthine; Isoamyl acetate; Isoamyl alcohol; Isobutyl acetate; Isobutyl alcohol; Indole 3 acetaldehyde; L-Isoleucine; Indole 3 ethanol; Myo-Inositol; Inosine; D-Lactate; L-Lactate; Lanosterol; Lanosterol ester yeast specific; L-Leucine; L-Lysine; L-Malate; Maltose; D-Mannose; Melibiose; L-Methionine; S-Methyl-L-methionine; Nicotinate; Nicotinamide adenine dinucleotide phosphate; NMN; Oxaloacetate; Octadecanoate (n-C18:0); Octadecenoate (n-C18:1); Octadecadienoate n C182; Ornithine; Phenylacetaldehyde; Adenosine 3',5'-bisphosphate; Phosphatidylcholine yeast specific; Pectin; Peptide; L-Phenylalanine; Phenethyl acetate; (R)-Pantothenate; L-Proline; Phosphatidyl 1D myo inositol yeast specific; Putrescine; Pyruvate; D-Ribose; Riboflavin; D-Sorbitol; L Sorbitol; L-Serine; Sulfite; Spermidine; Spermine; L Sorbose; Succinate; Sucrose; Taurine; Thiamin; Thiamin monophosphate; Thiamine diphosphate; L-Threonine; Thymine; Thymidine; Trehalose; L-Tryptophan; Tetradecanoate (n-C14:0); L-Tyrosine; Uracil; Urea; Uridine; L-Valine; Xanthine; Xanthosine.
Boundary reactions, extracellular space, leaves the system: D-Xylose; Xylitol; Zymosterol; Zymosterol ester yeast specific.
Boundary reactions, extracellular space, both ways: Fe2+; D-Glucose; H2O; H+; Potassium; Sodium; Ammonium; O2; Phosphate; Sulfate.